# Starch and sucrose metabolism - Clostridium beijerinckii ATCC 35702
KEGG pathway cbz00500
Organism: Clostridium beijerinckii ATCC 35702 (Prokaryotes > Bacteria > Clostridia > Clostridium)
Derived from the reference map by orthology, which does not show that the pathway is active here.
Class: Metabolism > Carbohydrate metabolism

[Glycogen biosynthesis, glucose-1P => glycogen/starch (module M00854, complete in this genome)]
1) D-Glucose 1-phosphate => UDP-glucose. UTP + D-Glucose 1-phosphate <=> Diphosphate + UDP-glucose (R00289, EC 2.7.7.9). Catalysed by UTP--glucose-1-phosphate uridylyltransferase: Cbs_1727, Cbs_4618.
2) UDP-glucose => Amylose. Reaction R00292. No gene is listed for this step.
3) From the substrate of step 1: D-Glucose 1-phosphate => ADP-glucose. ATP + D-Glucose 1-phosphate <=> Diphosphate + ADP-glucose (R00948, EC 2.7.7.27). Catalysed by glucose-1-phosphate adenylyltransferase: Cbs_4904, glgC (Cbs_4905).
4) ADP-glucose => Amylose. ADP-glucose + Amylose <=> ADP + Amylose (R02421, EC 2.4.1.21). Catalysed by starch synthase: glgA (Cbs_4908).
5) Amylose <=> Starch (R02110, EC 2.4.1.18). Catalysed by 1,4-alpha-glucan branching enzyme: Cbs_4909.

[Glycogen degradation, glycogen => glucose-6P (module M00855, complete in this genome)]
1) Starch => D-Glucose 1-phosphate. Starch + Orthophosphate <=> Amylose + D-Glucose 1-phosphate (R02111, EC 2.4.1.1). Catalysed by glycogen phosphorylase: Cbs_0285, Cbs_0865, Cbs_4907; 4-alpha-glucanotransferase: Cbs_0233, Cbs_0864; pullulanase: Cbs_4135.
2) D-Glucose 1-phosphate <=> D-Glucose 6-phosphate (R08639, EC 5.4.2.2). Catalysed by phosphoglucomutase: Cbs_0983.

[Further reactions]
- Starch => Maltodextrin. Starch + n H2O <=> (n+1) Maltodextrin (R11261, EC 3.2.1.68). Catalysed by isoamylase: Cbs_2468.
- D-Glucose => D-Glucose 6-phosphate. ATP + D-Glucose <=> ADP + D-Glucose 6-phosphate (R00299, EC 2.7.1.2). Catalysed by glucokinase: Cbs_3517, Cbs_3810, Cbs_4567, Cbs_4895.
- D-Glucose 6-phosphate <=> D-Fructose 6-phosphate (R00771, EC 5.3.1.9). Catalysed by glucose-6-phosphate isomerase: pgi (Cbs_0341).
- alpha,alpha'-Trehalose 6-phosphate => D-Glucose + D-Glucose 6-phosphate. H2O + alpha,alpha'-Trehalose 6-phosphate <=> D-Glucose + D-Glucose 6-phosphate (R00837, EC 3.2.1.122, 3.2.1.93). Catalysed by trehalose-6-phosphate hydrolase: Cbs_2321; maltose-6'-phosphate glucosidase: Cbs_4704, Cbs_4805, Cbs_5018.
- alpha,alpha-Trehalose => alpha,alpha'-Trehalose 6-phosphate. alpha,alpha-Trehalose + Protein N(pi)-phospho-L-histidine <=> alpha,alpha'-Trehalose 6-phosphate + Protein histidine (R02780, EC 2.7.1.201). Catalysed by sugar PTS system EIIA component: Cbs_3768, Cbs_4533, Cbs_4706, Cbs_4804, Cbs_4982, Cbs_5017; trehalose PTS system EIIBC or EIIBCA component: Cbs_2320.
- Cellobiose => D-Glucose. Cellobiose + H2O <=> 2 D-Glucose (R00306, EC 3.2.1.21). Catalysed by beta-glucosidase: Cbs_3765, Cbs_3771, Cbs_3868, Cbs_4022, Cbs_4674, Cbs_4974; beta-glucosidase: Cbs_3814.
- Cellobiose => 6-Phospho-beta-D-glucosyl-(1,4)-D-glucose. Protein N(pi)-phospho-L-histidine + Cellobiose <=> Protein histidine + 6-Phospho-beta-D-glucosyl-(1,4)-D-glucose (R11172, EC 2.7.1.205). Catalysed by cellobiose PTS system EIIA component: Cbs_0380, Cbs_0952, Cbs_1475, Cbs_2663, Cbs_2709, Cbs_3811, Cbs_4537, Cbs_4636, Cbs_4640, Cbs_4685; cellobiose PTS system EIIB component: Cbs_0758, Cbs_0951, Cbs_1476, Cbs_2187, Cbs_2666, Cbs_2708, Cbs_3812, Cbs_4538, Cbs_4635, Cbs_4639, Cbs_4684; cellobiose PTS system EIIC component: Cbs_0950, Cbs_1478, Cbs_2665, Cbs_2707, Cbs_3813, Cbs_4535, Cbs_4634, Cbs_4638, Cbs_4683.
- 6-Phospho-beta-D-glucosyl-(1,4)-D-glucose => D-Glucose 6-phosphate + D-Glucose. 6-Phospho-beta-D-glucosyl-(1,4)-D-glucose + H2O <=> D-Glucose + D-Glucose 6-phosphate (R00839, EC 3.2.1.86). Catalysed by 6-phospho-beta-glucosidase: Cbs_2664, Cbs_4036, Cbs_4670, Cbs_4847; 6-phospho-beta-glucosidase: Cbs_0700, Cbs_1477, Cbs_2832, Cbs_3271, Cbs_3984, Cbs_4525, Cbs_4566, Cbs_4643, Cbs_4669, Cbs_4833.
- Cellodextrin => Cellobiose + D-Glucose. Cellodextrin + (n-2) H2O <=> (n-2) D-Glucose + Cellobiose (R02887, EC 3.2.1.21). Catalysed by beta-glucosidase: Cbs_3765, Cbs_3771, Cbs_3868, Cbs_4022, Cbs_4674, Cbs_4974; beta-glucosidase: Cbs_3814.
- Starch <=> Dextrin + Maltose (R02112, EC 3.2.1.1, 3.2.1.133). Catalysed by alpha-amylase: Cbs_0664; cyclomaltodextrinase / maltogenic alpha-amylase / neopullulanase: Cbs_4136, Cbs_4906.
- Maltose => D-Glucose. Maltose + H2O <=> 2 D-Glucose (R00028, EC 3.2.1.20). Catalysed by alpha-glucosidase: Cbs_1443, Cbs_4653, Cbs_4655.
- Maltose => Maltose 6'-phosphate. Protein N(pi)-phospho-L-histidine + Maltose <=> Protein histidine + Maltose 6'-phosphate (R04111, EC 2.7.1.208). Catalysed by alpha-glucoside PTS system EIICB component: Cbs_4705, Cbs_4806, Cbs_4977; sugar PTS system EIIA component: Cbs_3768, Cbs_4533, Cbs_4706, Cbs_4804, Cbs_4982, Cbs_5017; maltose/glucose PTS system EIICB component: Cbs_4983, Cbs_5019.
- Maltose 6'-phosphate => D-Glucose + D-Glucose 6-phosphate. H2O + Maltose 6'-phosphate <=> D-Glucose + D-Glucose 6-phosphate (R00838, EC 3.2.1.122). Catalysed by maltose-6'-phosphate glucosidase: Cbs_4704, Cbs_4805, Cbs_5018.
- Maltose => D-Glucose + Amylose. Amylose + n D-Glucose <=> n Maltose (R05196, EC 2.4.1.25). Catalysed by 4-alpha-glucanotransferase: Cbs_0233, Cbs_0864.
- Dextrin => D-Glucose. Dextrin + H2O <=> D-Glucose + Dextrin (R01791, EC 3.2.1.10). Catalysed by oligo-1,6-glucosidase: Cbs_1444.
- Cyclomaltodextrin => Maltodextrin. Cyclomaltodextrin + H2O <=> Maltodextrin (R03122, EC 3.2.1.54). Catalysed by cyclomaltodextrinase / maltogenic alpha-amylase / neopullulanase: Cbs_4136, Cbs_4906.
- Maltodextrin => Maltose. Maltodextrin + H2O <=> Maltose (R11262, EC 3.2.1.1, 3.2.1.133). Catalysed by alpha-amylase: Cbs_0664; cyclomaltodextrinase / maltogenic alpha-amylase / neopullulanase: Cbs_4136, Cbs_4906.
- Sucrose => D-Glucose + D-Fructose. Sucrose + H2O <=> D-Fructose + D-Glucose (R00801, EC 3.2.1.10, 3.2.1.20, 3.2.1.26). Catalysed by oligo-1,6-glucosidase: Cbs_1444; alpha-glucosidase: Cbs_1443, Cbs_4653, Cbs_4655; beta-fructofuranosidase: Cbs_3773, Cbs_3877, Cbs_5010.
- D-Fructose => D-Fructose 6-phosphate. ATP + D-Fructose <=> ADP + D-Fructose 6-phosphate (R00760, EC 2.7.1.4). Catalysed by fructokinase: Cbs_3497, Cbs_3876, Cbs_5009.
- Sucrose => Sucrose 6-phosphate. Sucrose + Protein N(pi)-phospho-L-histidine <=> Sucrose 6-phosphate + Protein histidine (R00811, EC 2.7.1.211). Catalysed by sucrose PTS system EIIBCA or EIIBC component: Cbs_1918, Cbs_3772, Cbs_5012.
- Sucrose 6-phosphate => D-Fructose + D-Glucose 6-phosphate. Sucrose 6-phosphate + H2O <=> D-Fructose + D-Glucose 6-phosphate (R03921, EC 3.2.1.26). Catalysed by beta-fructofuranosidase: Cbs_3773, Cbs_3877, Cbs_5010.
- Isomaltose => D-Glucose. Isomaltose + H2O <=> alpha-D-Glucose + D-Glucose (R01718, EC 3.2.1.10). Catalysed by oligo-1,6-glucosidase: Cbs_1444.
- beta-D-Glucoside => D-Glucose. beta-D-Glucoside + H2O <=> D-Glucose + ROH (R03527, EC 3.2.1.21). Catalysed by beta-glucosidase: Cbs_3765, Cbs_3771, Cbs_3868, Cbs_4022, Cbs_4674, Cbs_4974; beta-glucosidase: Cbs_3814.

[Modules complete in this genome]
- Glycogen degradation, glycogen => glucose-6P (M00855)
- Glycogen biosynthesis, glucose-1P => glycogen/starch (M00854)
